conversion (BioSystemsUM/merlinv4_paper): Glutamate metabolism
Organism: an organism or community that the file does not name
3 reactions and 3 genes.
The model file names no subsystems; reactions are grouped by the subsystem or pathway that their identifiers have in BiGG, VMH, KEGG or MetaCyc, so a group may be only a fragment of its pathway.

- Nicotinamide adenine dinucleotide phosphate_C21H25N7O17P3 + L-Glutamate_C5H8NO4 + H2O H2O_H2O <-> H+_H + Nicotinamide adenine dinucleotide phosphate - reduced_C21H26N7O17P3 + Ammonium_H4N + 2-Oxoglutarate_C5H4O5 in the 4. Nicotinamideadeninedinucleotidephosphate+L-Glutamate+H2OH2O<=>H++Nicotinamideadeninedinucleotidephosphate-reduced+Ammonium+2-Oxoglutarate (EC 1.4.1.4, 1.4.1.13, 1.4.1.3), encoded by BP0368.
- H+_H + Nicotinamide adenine dinucleotide phosphate - reduced_C21H26N7O17P3 + 2-Oxoglutarate_C5H4O5 + L-Glutamine_C5H10N2O3 -> Nicotinamide adenine dinucleotide phosphate_C21H25N7O17P3 + 2 L-Glutamate_C5H8NO4 in the 4. H++Nicotinamideadeninedinucleotidephosphate-reduced+2-Oxoglutarate+L-Glutamine=>Nicotinamideadeninedinucleotidephosphate+L-Glutamate (EC 1.4.1.13), encoded by BP3754.
- ATP C10H12N5O13P3_C10H12N5O13P3 + L-Glutamate_C5H8NO4 + Ammonium_H4N -> H+_H + L-Glutamine_C5H10N2O3 + Phosphate_HO4P + ADP C10H12N5O10P2_C10H12N5O10P2 in the 4. ATPC10H12N5O13P3+L-Glutamate+Ammonium=>H++L-Glutamine+Phosphate+ADPC10H12N5O10P2 (EC 6.3.1.2), encoded by BP1596.